PlantCoreMetabolism v2.0.0 (cropsinsilico/tissue-specific-FBA-models): Calvin-Benson-Basshamcycle
Organism: an organism or community that the file does not name
18 reactions.

1. F16ALDOLASE-RXN:Fructose-bisphosphate aldolase, EC 4.1.2.13
   FRUCTOSE-16-DIPHOSPHATE <-> DIHYDROXY-ACETONE-PHOSPHATE + Glyceraldehyde3-phosphate  (plastid)

2. TRIOSEPISOMERIZATION-RXN:Triosephosphate isomerase, EC 5.3.1.1
   Glyceraldehyde3-phosphate <-> DIHYDROXY-ACETONE-PHOSPHATE  (plastid)

3. SEDOBISALDOL-RXN:NIL, EC 4.1.2.-
   ERYTHROSE-4P + DIHYDROXY-ACETONE-PHOSPHATE -> D-SEDOHEPTULOSE-1-7-P2  (plastid)

4. SEDOHEPTULOSE-BISPHOSPHATASE-RXN:Sedoheptulose-bisphosphatase, EC 3.1.3.37
   H2O + D-SEDOHEPTULOSE-1-7-P2 -> D-SEDOHEPTULOSE-7-P + Pi  (plastid)

5. 1TRANSKETO-RXN:Transketolase, EC 2.2.1.1
   Glyceraldehyde3-phosphate + D-SEDOHEPTULOSE-7-P <-> RIBOSE_5P + XYLULOSE-5-PHOSPHATE  (plastid)

6. RIB5PISOM-RXN:Ribose 5-phosphate epimerase, EC 5.3.1.6
   RIBOSE_5P <-> RIBULOSE-5P  (plastid)

7. RIBULP3EPIM-RXN:ribulose phosphate 3-epimerase, EC 5.1.3.1
   RIBULOSE-5P <-> XYLULOSE-5-PHOSPHATE  (plastid)

8. 2TRANSKETO-RXN:Transketolase, EC 2.2.1.1
   ERYTHROSE-4P + XYLULOSE-5-PHOSPHATE <-> FRUCTOSE-6P + Glyceraldehyde3-phosphate  (plastid)

9. PHOSPHORIBULOKINASE-RXN:Phosphoribulokinase, EC 2.7.1.19
   RIBULOSE-5P + 0.1 aATP + 0.9 ATP -> 0.9 H+ + D-RIBULOSE-15-P2 + 0.8 ADP + 0.2 aADP  (plastid)

10. RIBULOSE-BISPHOSPHATE-CARBOXYLASE-RXN:Ribulose-bisphosphate carboxylase, EC 4.1.1.39
   H2O + CARBON-DIOXIDE + D-RIBULOSE-15-P2 -> 2 3-Phosphoglycerate + 2 H+  (plastid)

11. PHOSGLYPHOS-RXN:Phosphoglycerate kinase, EC 2.7.2.3
   0.1 H+ + 0.1 aATP + 3-Phosphoglycerate + 0.9 ATP <-> 1,3-Bisphospho-D-glycerate + 0.2 aADP + 0.8 ADP  (plastid)

12. 1.2.1.13-RXN:Glyceraldehyde-3-phosphate dehydrogenase (NADP+) (phosphorylating)
   1,3-Bisphospho-D-glycerate + NADPH + H+ -> NADP + Glyceraldehyde3-phosphate + Pi  (plastid)

13. F16ALDOLASE-RXN:Fructose-bisphosphate aldolase, EC 4.1.2.13
   FRUCTOSE-16-DIPHOSPHATE <-> Glyceraldehyde3-phosphate + DIHYDROXY-ACETONE-PHOSPHATE  (cytoplasm)

14. TRIOSEPISOMERIZATION-RXN:Triosephosphate isomerase, EC 5.3.1.1
   Glyceraldehyde3-phosphate <-> DIHYDROXY-ACETONE-PHOSPHATE  (cytoplasm)

15. RIBULP3EPIM-RXN:ribulose phosphate 3-epimerase, EC 5.1.3.1
   RIBULOSE-5P <-> XYLULOSE-5-PHOSPHATE  (cytoplasm)

16. F16BDEPHOS-RXN:Fructose-bisphosphatase, EC 3.1.3.11
   H2O + 0.3 H+ + FRUCTOSE-16-DIPHOSPHATE -> FRUCTOSE-6P + 0.7 Pi + 0.3 aPi  (cytoplasm)

17. F16BDEPHOS-RXN:Fructose-bisphosphatase, EC 3.1.3.11
   H2O + FRUCTOSE-16-DIPHOSPHATE -> Pi + FRUCTOSE-6P  (plastid)

18. PHOSGLYPHOS-RXN:Phosphoglycerate kinase, EC 2.7.2.3
   0.65 ATP + 0.35 aATP + 0.15 H+ + 3-Phosphoglycerate <-> 1,3-Bisphospho-D-glycerate + 0.5 ADP + 0.5 aADP  (cytoplasm)